Model Exported from COBRA Toolbox (emilpaulitz/PCM): MetaCyc:guanosine ribonucleotides de novo biosynthesis
Organism: an organism or community that the file does not name
6 reactions and 2 genes.

reaction | equation | compartment | EC | gene rule | PMID
ATP:GDP phosphotransferase | Adenosine 5-triphosphate + Guanosine diphosphate + 0.00284732 prot_G01552 => Adenosine 5-diphosphate + Guanosine triphosphate | chloroplast | 2.7.4.6 | ATKyr_1_5G61920 | -
ATP:GMP phosphotransferase (reversible) | Adenosine 5-diphosphate + 2 H+, proton + Guanosine diphosphate + 0.126103 prot_Q94JM2 => Adenosine 5-triphosphate + GMP | chloroplast | 2.7.4.8 | At3g06200 | -
ATP:GMP phosphotransferase | Adenosine 5-triphosphate + GMP + 0.126103 prot_Q94JM2 => Adenosine 5-diphosphate + 2 H+, proton + Guanosine diphosphate | chloroplast | 2.7.4.8 | At3g06200 | -
IMP:NAD+ oxidoreductase | H2O, water + H+, proton + Inosine 5-Monophosphate + Nicotinamide adenine dinucleotide + 0.446876 prot_standard => Nicotinamide adenine dinucleotide - reduced + Xanthosine 5'-phosphate | chloroplast | 1.1.1.205 | - | -
IMP:NAD+ oxidoreductase (reversible) | Nicotinamide adenine dinucleotide - reduced + Xanthosine 5'-phosphate + 0.446876 prot_standard => H2O, water + H+, proton + Inosine 5-Monophosphate + Nicotinamide adenine dinucleotide | chloroplast | 1.1.1.205 | - | -
xanthosine-5'-phosphate:L-glutamine amido-ligase (AMP-forming) | H2O, water + Adenosine 5-triphosphate + Glutamine + Xanthosine 5'-phosphate + 0.446876 prot_standard => Adenosine 5-monophosphate + Diphosphate, Pyrophosphate + Glutamate + 2 H+, proton + GMP | chloroplast | 6.3.5.2 | - | -